Arginine and proline metabolism in Escherichia coli O6:K15:H31 (strain 536 / UPEC)
Subsystem of Path2Models BMID000000141839, a genome-scale metabolic model of Escherichia coli O6:K15:H31 (strain 536 / UPEC). It holds 54 reactions and 84 genes.
The model assigns no subsystems; reactions are grouped by the KEGG pathway of their KEGG reaction, so a group may be only a fragment of its pathway. Arrows are two-way because the pipeline did not curate directions.

reaction | equation | compartment | EC | gene rule | PMID
MNXR32767_i: L-Glutamate:ammonia ligase (ADP-forming) | H(+) + L-glutamine zwitterion + ADP + phosphate <-> NH4(+) + ATP + L-glutamate | intracellular | 6.3.1.2 | ECP_4081 or ECP_0550 or ECP_1508 or MetaCyc_GIY5_4116_MONOMER | -
MNXR33333_i: L-Glutamate:NADP+ oxidoreductase (deaminating) | H2O + NADP(+) + L-glutamate <-> H(+) + NH4(+) + 2-oxoglutarate + NADPH | intracellular | 1.4.1.13, 1.4.1.2, 1.4.1.3, 1.4.1.4 | ECP_1707 or ECP_0939 or ECP_3302 or MetaCyc_GIY5_1714_MONOMER or MetaCyc_GIY5_3326_MONOMER | -
MNXR30610_i: N2-Acetyl-L-ornithine:2-oxoglutarate aminotransferase | 2-oxoglutarate + N(2)-acetyl-L-ornithine zwitterion <-> 2-acetamido-5-oxopentanoate + L-glutamate | intracellular | 2.6.1.11 | ECP_3450 or MetaCyc_GIY5_1701_MONOMER or MetaCyc_GIY5_3480_MONOMER | -
MNXR571_i: N-acetyl-L-glutamate-5-semialdehyde:NADP+ 5-oxidoreductase (phosphrylating) | H(+) + N-acetyl-L-gamma-glutamyl phosphate(3-) + NADPH <-> 2-acetamido-5-oxopentanoate + NADP(+) + phosphate | intracellular | 1.2.1.38 | ECP_4171 or MetaCyc_GIY5_4206_MONOMER | -
MNXR32829_i: (S)-1-pyrroline-5-carboxylate:NADP+ oxidoreductase | 2 H2O + (S)-1-pyrroline-5-carboxylate + NADP(+) <-> H(+) + NADPH + L-glutamate | intracellular | 1.5.1.12 | ECP_1013 or MetaCyc_GIY5_1019_MONOMER | -
MNXR32746_i: L-Glutamine amidohydrolase | H2O + L-glutamine zwitterion <-> NH4(+) + L-glutamate | intracellular | 1.4.1.13, 1.4.7.1, 3.5.1.2, 3.5.1.38, 4.3.3.6, 6.3.5.4, 6.3.5.5 | ECP_0550 or ECP_1508 or ECP_4081 or MetaCyc_GIY5_30_MONOMER or MetaCyc_GIY5_31_MONOMER or MetaCyc_GIY5_551_MONOMER or MetaCyc_GIY5_690_MONOMER or MetaCyc_GIY5_1515_MONOMER or MetaCyc_GIY5_3326_MONOMER | -
MNXR32068_i: (S)-1-pyrroline-5-carboxylate:NAD+ oxidoreductase | 2 H2O + (S)-1-pyrroline-5-carboxylate + NAD(+) <-> H(+) + NADH(2-) + L-glutamate | intracellular | 1.5.1.-, 1.5.1.12 | ECP_1013 | -
MNXR30582_i: acetyl-CoA:L-glutamate N-acetyltransferase | H(+) + CoA + N-acetyl-L-glutamate(2-) <-> acetyl-CoA(4-) + L-glutamate | intracellular | 2.1.4.1, 2.3.1.1 | ECP_2830 or MetaCyc_GIY5_2852_MONOMER | -
MNXR4515_i: acetyl-CoA:putrescine N-acetyltransferase | H(+) + N-acetylputrescinium + CoA <-> putrescine + acetyl-CoA(4-) | intracellular | 2.3.1.57 | ECP_1532 or MetaCyc_GIY5_1539_MONOMER | -
MNXR4892_i: S-adenosylmethioninamine:putrescine 3-aminopropyltransferase | H(+) + spermidine(3+) + 5'-S-methyl-5'-thioadenosine <-> putrescine + S-adenosylmethioninaminium | intracellular | 2.5.1.16 | ECP_0128 or MetaCyc_GIY5_126_MONOMER | -
MNXR484_i: S-adenosyl-L-methionine carboxy-lyase [(5-deoxy-5-adenosyl)(3-aminopropyl)methylsulfonium-forming] | H(+) + S-adenosyl-L-methionine <-> CO(2) + S-adenosylmethioninaminium | intracellular | 4.1.1.50 | ECP_0127 or MetaCyc_GIY5_125_MONOMER | -
MNXR4895_i: S-adenosylmethioninamine:spermidine 3-aminopropyltransferase | H(+) + 5'-S-methyl-5'-thioadenosine + spermine(4+) <-> spermidine(3+) + S-adenosylmethioninaminium | intracellular | 2.5.1.16, 2.5.1.22 | ECP_0128 | -
MNXR1064_i: ATP:carbamate phosphotransferase | 2 H(+) + carbamoyl phosphate(2-) + ADP <-> CO(2) + NH4(+) + ATP | intracellular | 2.7.2.2 | ECP_0399 or ECP_0581 or ECP_2868 or ECP_4034 or ECP_4499 or MetaCyc_GIY5_400_MONOMER or MetaCyc_GIY5_582_MONOMER or MetaCyc_GIY5_2890_MONOMER or MetaCyc_GIY5_4066_MONOMER or MetaCyc_GIY5_4541_MONOMER | -
MNXR778_i: L-arginine carboxy-lyase (agmatine-forming) | H(+) + L-argininium(1+) <-> CO(2) + agmatinium(2+) | intracellular | 4.1.1.19 | ECP_2933 or ECP_4360 or MetaCyc_GIY5_2955_MONOMER or MetaCyc_GIY5_4401_MONOMER | -
MNXR558_i: Agmatine amidinohydrolase | H2O + agmatinium(2+) <-> urea + putrescine | intracellular | 3.5.3.11 | ECP_2931 or MetaCyc_GIY5_2953_MONOMER | -
MNXR3986_i: L-ornithine carboxy-lyase (putrescine-forming) | H(+) + L-ornithinium(1+) <-> putrescine + CO(2) | intracellular | 4.1.1.17 | ECP_0711 or ECP_2959 or MetaCyc_GIY5_715_MONOMER or MetaCyc_GIY5_2981_MONOMER | -
MNXR4763_i: N2-succinyl-L-arginine iminohydrolase (decarboxylating) | 2 H(+) + N(2)-(3-carboxylatopropionyl)-L-arginine(1-) + 2 H2O <-> N(2)-succinyl-L-ornithinate(1-) + CO(2) + 2 NH4(+) | intracellular | 2.6.1.69, 3.5.3.23 | ECP_1691 or MetaCyc_GIY5_1698_MONOMER | -
MNXR6370_i: Carbon-dioxide:ammonia ligase (ADP-forming,carbamate-phosphorylating) | 3 H(+) + carbamoyl phosphate(2-) + 2 ADP + phosphate <-> CO(2) + NH4(+) + H2O + 2 ATP | intracellular | 6.3.4.16 | ECP_0399 or ECP_0581 or ECP_2868 or ECP_4034 or ECP_4499 | -
MNXR55041_i: 4-Guanidinobutanamide amidohydrolase | H2O + 4-guanidiniumylbutanamide(1+) <-> 4-guanidinobutanoic acid zwitterion + NH4(+) | intracellular | 3.5.1.4 | ECP_1969 or MetaCyc_GIY5_1981_MONOMER or MetaCyc_GIY5_2851_MONOMER | -
MNXR777_i: L-Arginine iminohydrolase | H2O + L-argininium(1+) <-> NH4(+) + L-citrulline zwitterion | intracellular | 3.5.3.15, 3.5.3.6 | ECP_4500 or MetaCyc_GIY5_4542_MONOMER | -
MNXR783_i: L-Citrulline:L-aspartate ligase (AMP-forming) | H(+) + diphosphate(3-) + AMP + (N(omega)-L-arginino)succinate(1-) <-> L-citrulline zwitterion + ATP + L-aspartate(1-) | intracellular | 6.3.4.5 | ECP_3259 or MetaCyc_GIY5_3282_MONOMER | -
MNXR3940_i: Carbamoyl-phosphate:L-ornithine carbamoyltransferase | H(+) + L-citrulline zwitterion + phosphate <-> L-ornithinium(1+) + carbamoyl phosphate(2-) | intracellular | 2.1.3.3 | ECP_4498 or MetaCyc_GIY5_2886_MONOMER or MetaCyc_GIY5_4540_MONOMER | -
MNXR437_i: N2-Acetyl-L-ornithine amidohydrolase | H2O + N(2)-acetyl-L-ornithine zwitterion <-> L-ornithinium(1+) + acetate | intracellular | 3.5.1.14, 3.5.1.16 | ECP_4170 or MetaCyc_GIY5_4205_MONOMER | -
MNXR33559_i: N2-Acetyl-L-ornithine:L-glutamate N-acetyltransferase | L-ornithinium(1+) + N-acetyl-L-glutamate(2-) <-> N(2)-acetyl-L-ornithine zwitterion + L-glutamate | intracellular | 2.3.1.35 | ECP_4170 | -
MNXR59766_i: L-erythro-4-hydroxyglutamate:2-oxoglutarate aminotransferase | 2-oxoglutarate + 4-hydroxy-L-glutamate(1-) <-> L-glutamate + D-4-hydroxy-2-oxoglutarate | intracellular | 2.6.1.1, 2.6.1.23 | ECP_0939 | -
MNXR56317_i: D-4-Hydroxy-2-oxoglutarate glyoxylate-lyase | pyruvate + glyoxylate <-> D-4-hydroxy-2-oxoglutarate | intracellular | 4.1.1.3, 4.1.2.14, 4.1.3.16 | ECP_1794 | -
MNXR59767_i: D-Aspartate:2-oxoglutarate aminotransferase | 4-hydroxy-L-glutamate(1-) + oxaloacetate <-> D-4-hydroxy-2-oxoglutarate + D-aspartate(1-) | intracellular | 2.6.1.21 | ECP_0939 | -
MNXR32423_i: N2-succinyl-L-ornithine:2-oxoglutarate 5-aminotransferase | N(2)-succinyl-L-ornithinate(1-) + 2-oxoglutarate <-> N-succinyl-L-glutamic 5-semialdehyde(2-) + L-glutamate | intracellular | 2.6.1.81 | ECP_1694 or MetaCyc_GIY5_1701_MONOMER | -
MNXR32394_i: N-succinyl-L-glutamate amidohydrolase | succinate(2-) + L-glutamate <-> N-(3-carboxylatopropanoyl)-L-glutamate(3-) + H2O | intracellular | 3.5.1.96 | ECP_1690 or MetaCyc_GIY5_1697_MONOMER | -
MNXR4831_i: N-succinyl-L-glutamate 5-semialdehyde:NAD+ oxidoreductase | 2 H(+) + NADH(2-) + N-(3-carboxylatopropanoyl)-L-glutamate(3-) <-> N-succinyl-L-glutamic 5-semialdehyde(2-) + H2O + NAD(+) | intracellular | 1.2.1.71 | ECP_1692 or MetaCyc_GIY5_1699_MONOMER | -
MNXR4062_i: L-Proline:NAD+ 5-oxidoreductase | H(+) + H(+) + NADH(2-) + (S)-1-pyrroline-5-carboxylate <-> L-proline + NAD(+) | intracellular | 1.5.1.2, 1.5.99.8 | ECP_0445 or ECP_1013 | -
MNXR3011_i: trans-4-Hydroxy-L-proline:NAD+ 5-oxidoreductase | H(+) + H(+) + NADH(2-) + 1-pyrroline-3-hydroxy-5-carboxylate <-> NAD(+) + trans-4-hydroxy-L-proline zwitterion | intracellular | 1.5.1.12, 1.5.1.2 | ECP_0445 | -
MNXR3012_i: trans-4-Hydroxy-L-proline:NADP+ 5-oxidoreductase | H(+) + H(+) + NADPH + 1-pyrroline-3-hydroxy-5-carboxylate <-> NADP(+) + trans-4-hydroxy-L-proline zwitterion | intracellular | 1.5.1.12, 1.5.1.2 | ECP_0445 | -
MNXR59472_i: trans-4-Hydroxy-L-proline:(acceptor) oxidoreductase | H(+) + FADH2 + 1-pyrroline-3-hydroxy-5-carboxylate <-> trans-4-hydroxy-L-proline zwitterion + FAD | intracellular | 1.5.-.-, 1.5.1.12, 1.5.99.8 | ECP_0445 | -
MNXR55820_i: L-Proline:NADP+ 5-oxidoreductase | 2 H(+) + (S)-1-pyrroline-5-carboxylate + NADPH <-> L-proline + NADP(+) | intracellular | 1.5.1.2 | ECP_0445 or ECP_1013 or MetaCyc_GIY5_446_MONOMER | -
MNXR26535_i: L-1-Pyrroline-3-hydroxy-5-carboxylate:NADP+ oxidoreductase | 2 H2O + NADP(+) + 1-pyrroline-3-hydroxy-5-carboxylate <-> H(+) + 4-hydroxy-L-glutamate(1-) + NADPH | intracellular | 1.5.1.12 | ECP_1013 | -
MNXR26532_i: L-1-Pyrroline-3-hydroxy-5-carboxylate:NAD+ oxidoreductase | 2 H2O + NAD(+) + 1-pyrroline-3-hydroxy-5-carboxylate <-> H(+) + NADH(2-) + 4-hydroxy-L-glutamate(1-) | intracellular | 1.5.1.-, 1.5.1.12 | ECP_1013 or MetaCyc_GIY5_1019_MONOMER | -
MNXR54919_i: L-erythro-4-Hydroxyglutamate:NAD+ oxidoreductase | H2O + L-4-hydroxyglutamate semialdehyde + NAD(+) <-> 2 H(+) + NADH(2-) + 4-hydroxy-L-glutamate(1-) | intracellular | 1.5.1.12, 1.5.99.8 | ECP_1013 | -
MNXR32297_i: L-Glutamate 5-semialdehyde:NAD+ oxidoreductase | H2O + L-glutamic 5-semialdehyde zwitterion + NAD(+) <-> 2 H(+) + NADH(2-) + L-glutamate | intracellular | 1.5.1.12 | ECP_1013 | -
MNXR32778_i: ATP:L-glutamate 5-phosphotransferase | ATP + L-glutamate <-> L-gamma-glutamyl phosphate(2-) + ADP | intracellular | 2.7.2.11 | ECP_0271 or MetaCyc_GIY5_272_MONOMER | -
MNXR2454_i: L-glutamate-5-semialdehyde:NADP+ 5-oxidoreductase (phosphorylating) | H(+) + L-gamma-glutamyl phosphate(2-) + NADPH <-> L-glutamic 5-semialdehyde zwitterion + NADP(+) + phosphate | intracellular | 1.2.1.41 | ECP_0272 or MetaCyc_GIY5_273_MONOMER | -
MNXR32762_i: L-Ornithine:2-oxo-acid aminotransferase | L-ornithinium(1+) + 2-oxoglutarate <-> L-glutamic 5-semialdehyde zwitterion + L-glutamate | intracellular | 2.6.1.13 | MetaCyc_GIY5_3185_MONOMER | -
MNXR2453_i: R03314 | H(+) + H2O + (S)-1-pyrroline-5-carboxylate <-> L-glutamic 5-semialdehyde zwitterion | intracellular | - | - | -
MNXR32288_i: putrescine:2-oxoglutarate aminotransferase | putrescine + 2-oxoglutarate <-> 4-ammoniobutanal + L-glutamate | intracellular | 2.6.1.29, 2.6.1.82 | ECP_3163 | -
MNXR337_i: 4-aminobutanal:NAD+ 1-oxidoreductase | H2O + 4-ammoniobutanal + NAD(+) <-> 2 H(+) + NADH(2-) + 4-aminobutanoate | intracellular | 1.2.1.-, 1.2.1.19, 1.2.1.3 | ECP_1446 | -
MNXR32818_i: L-glutamate:NAD+ oxidoreductase (deaminating) | H2O + NAD(+) + L-glutamate <-> H(+) + NADH(2-) + NH4(+) + 2-oxoglutarate | intracellular | 1.4.1.2, 1.4.1.3, 1.4.1.4 | ECP_1707 or ECP_0939 or ECP_3302 | -
MNXR5481_i: Creatinine iminohydrolase | H(+) + creatinine + H2O <-> NH4(+) + N-methylhydantoin | intracellular | 3.5.4.1, 3.5.4.21 | ECP_0412 | -
MNXR7577_i: L-Arginine,NADPH:oxygen oxidoreductase (nitric-oxide-forming) | 4 H2O + 2 L-citrulline zwitterion + 2 nitric oxide + 3 NADP(+) <-> H(+) + 4 dioxygen + 3 NADPH + 2 L-argininium(1+) | intracellular | 1.14.13.165, 1.14.13.39 | ECP_4500 | -
MNXR782_i: 2-(Nomega-L-arginino)succinate arginine-lyase (fumarate-forming) | L-argininium(1+) + fumarate(2-) <-> (N(omega)-L-arginino)succinate(1-) | intracellular | 4.3.2.1 | ECP_4173 or MetaCyc_GIY5_4208_MONOMER | -
MNXR879_i: succinyl-CoA:L-arginine N2-succinyltransferase | H(+) + CoA + N(2)-(3-carboxylatopropionyl)-L-arginine(1-) <-> L-argininium(1+) + succinyl-CoA(5-) | intracellular | 2.3.1.109 | ECP_1693 | -
MNXR56693_i: L-proline:(acceptor) oxidoreductase | H(+) + AH2 + (S)-1-pyrroline-5-carboxylate <-> L-proline + an oxidized electron acceptor | intracellular | 1.5.99.8 | ECP_1013 or ECP_0445 | -
MNXR8886_i: N-acetyl-L-citrulline amidohydrolase | H2O + N-acetyl-L-citrullinate <-> L-citrulline zwitterion + acetate | intracellular | 3.5.1.16, 3.5.1.- | ECP_4170 or MetaCyc_GIY5_4205_MONOMER | -
MNXR6538_i: N-Acetylputrescine acetylhydrolase | putrescine + acetate <-> N-acetylputrescinium + H2O | intracellular | 3.5.1.62 | ECP_1532 | -
MNXR382_i: ATP:N-acetyl-L-glutamate 5-phosphotransferase | ATP + N-acetyl-L-glutamate(2-) <-> N-acetyl-L-gamma-glutamyl phosphate(3-) + ADP | intracellular | 2.7.2.8 | ECP_4172 or MetaCyc_GIY5_4207_MONOMER | -

Genes: ECP_0399, ECP_0581, ECP_2868, ECP_4034, ECP_4499, MetaCyc_GIY5_400_MONOMER, MetaCyc_GIY5_582_MONOMER, MetaCyc_GIY5_2890_MONOMER, MetaCyc_GIY5_4066_MONOMER, MetaCyc_GIY5_4541_MONOMER, ECP_3259, MetaCyc_GIY5_3282_MONOMER, ECP_4173, MetaCyc_GIY5_4208_MONOMER, ECP_1707, ECP_0939, ECP_3302, MetaCyc_GIY5_1714_MONOMER, MetaCyc_GIY5_3326_MONOMER, ECP_4081, ECP_0550, ECP_1508, MetaCyc_GIY5_4116_MONOMER, MetaCyc_GIY5_30_MONOMER, MetaCyc_GIY5_31_MONOMER, MetaCyc_GIY5_551_MONOMER, MetaCyc_GIY5_690_MONOMER, MetaCyc_GIY5_1515_MONOMER, ECP_1013, MetaCyc_GIY5_1019_MONOMER, ECP_0128, MetaCyc_GIY5_126_MONOMER, ECP_0127, MetaCyc_GIY5_125_MONOMER, ECP_4498, MetaCyc_GIY5_2886_MONOMER, MetaCyc_GIY5_4540_MONOMER, ECP_2830, MetaCyc_GIY5_2852_MONOMER, ECP_4172, MetaCyc_GIY5_4207_MONOMER, ECP_4171, MetaCyc_GIY5_4206_MONOMER, ECP_3450, MetaCyc_GIY5_1701_MONOMER, MetaCyc_GIY5_3480_MONOMER, ECP_4170, MetaCyc_GIY5_4205_MONOMER, ECP_0445, MetaCyc_GIY5_446_MONOMER, ECP_1794, ECP_1969, MetaCyc_GIY5_1981_MONOMER, MetaCyc_GIY5_2851_MONOMER, ECP_2933, ECP_4360, MetaCyc_GIY5_2955_MONOMER, MetaCyc_GIY5_4401_MONOMER, ECP_2931, MetaCyc_GIY5_2953_MONOMER, ECP_1693, ECP_1691, MetaCyc_GIY5_1698_MONOMER, ECP_1694, ECP_1692, MetaCyc_GIY5_1699_MONOMER, ECP_1690, MetaCyc_GIY5_1697_MONOMER, ECP_0711, ECP_2959, MetaCyc_GIY5_715_MONOMER, MetaCyc_GIY5_2981_MONOMER, ECP_0271, MetaCyc_GIY5_272_MONOMER, ECP_0272, MetaCyc_GIY5_273_MONOMER, ECP_3163, ECP_1446, ECP_1532, MetaCyc_GIY5_1539_MONOMER, ECP_4500, MetaCyc_GIY5_4542_MONOMER, ECP_0412, MetaCyc_GIY5_3185_MONOMER